iEZ481_Citrat-MOPS (JuBiotech/Supplement_to_Heinzel_et_al._MaxEnt_2024): Purine and Pyrimidine Biosynthesis
Organism: an organism or community that the file does not name
22 reactions and 22 genes.

reaction | equation | compartment | EC | gene rule | PMID
purF | h2o + prpp + gln-L → glu-L + ppi + pram | cytoplasm | - | purF | -
purLQS | atp + h2o + gln-L + fgam ⇌ 3 h + adp + pi + glu-L + fpram | cytoplasm | - | purL | -
purM | atp + fpram → 3 h + adp + pi + air | cytoplasm | - | purM | -
purK | atp + h2o + co2 + air ⇌ 3 h + adp + pi + 5aizc | cytoplasm | - | purK | -
purC | atp + 5aizc + asp-L ⇌ 3 h + adp + pi + 25aics | cytoplasm | - | purC | -
purB_1 | 25aics ⇌ fum + aicar | cytoplasm | - | purB_1 | -
purH_1 | 10fthf + aicar ⇌ thf + fprica | cytoplasm | - | purH | -
purH_2 | h2o + imp ⇌ fprica | cytoplasm | - | purH_2 | -
purB_2 | dcamp ⇌ amp + fum | cytoplasm | - | purB_2 | -
pyrD | fum + dhor-S → suc + orot | cytoplasm | - | pyrD | -
pyrE_1 | prpp + orot ⇌ ppi + orot5p | cytoplasm | - | pyrE_1 | -
pyrF | orot5p → co2 + ump | cytoplasm | - | pyrF | -
purE | 5aizc ⇌ 5caiz | cytoplasm | - | AIRC3 | -
guaA | atp + h2o + gln-L + xmp ⇌ amp + glu-L + ppi + gmp | cytoplasm | - | guaA | -
purD | atp + pram + gly → 3 h + adp + pi + gar | cytoplasm | - | purD | -
purN | gar + 10fthf → fgam + thf | cytoplasm | - | purN | -
purA | gtp + asp-L + imp ⇌ 3 h + pi + gdp + dcamp | cytoplasm | - | purA | -
guaB1 | h2o + nad + imp → h + nadh + xmp | cytoplasm | - | guaB1 | -
pyrG_2gln | atp + h2o + gln-L + utp → adp + pi + glu-L + ctp | cytoplasm | - | pyrG_2 | -
pyrB | asp-L + cbp → 3 h + pi + cbasp | cytoplasm | - | pyrB | -
pyrC | cbasp ⇌ h2o + dhor-S | cytoplasm | - | pyrC | -
pyrE_2 | nad + dhor-S → h + nadh + orot | cytoplasm | - | pyrE_2 | -